Vitamin B2 metabolism in Staphylococcus aureus subsp aureus 120
Subsystem of AGORA2 Staphylococcus aureus subsp aureus 120, a genome-scale metabolic model of Staphylococcus aureus subsp aureus 120, version 2.01. It holds 14 reactions and 13 genes.

1. 3,4-Dihydroxy-2-butanone-4-phosphate synthase (DB4PS), EC 4.1.99.12
   D-ribulose 5-phosphate(2-) -> 3,4-dihydroxy-2-butanone 4-phosphate + Formate + H+  (cytosol)
   Genes: 1221451.3.171_6.peg
   MetaNetX MNXR26412

2. riboflavin synthase (RBFSa), EC 2.5.1.9
   4-(1-D-Ribitylamino)-5-aminouracil + 3,4-dihydroxy-2-butanone 4-phosphate -> 6,7-Dimethyl-8-(1-D-ribityl)lumazine + 2 H2O + phosphate  (cytosol)
   Genes: 1221451.3.170_8.peg
   MetaNetX MNXR82301

3. riboflavin synthase (RBFSb), EC 2.5.1.9
   2 6,7-Dimethyl-8-(1-D-ribityl)lumazine -> 4-(1-D-Ribitylamino)-5-aminouracil + Riboflavin  (cytosol)
   Genes: 1221451.3.172_10.peg
   MetaNetX MNXR84099

4. Riboflavin Kinase (RBFK), EC 2.7.1.26
   ATP + Riboflavin -> ADP + FMN + H+  (cytosol)
   Genes: 1221451.3.139_19_17.peg
   KEGG R00549; MetaNetX MNXR103429

5. FMN Adenylyltransferase (FMNAT), EC 2.7.7.2
   ATP + FMN + H+ -> FAD + Diphosphate  (cytosol)
   Genes: 1221451.3.139_19_17.peg
   Rhea 17240; KEGG R00161; MetaNetX MNXR95501

6. FMN reductase (FMNRx), EC 1.5.1.29
   FMN + H+ + NADH -> Reduced FMN + NAD+  (cytosol)
   Genes: B703_RS0109055
   MetaNetX MNXR69003

7. diaminohydroxyphosphoribosylaminopryrimidine deaminase (25drapp) (DHPPDA2), EC 3.5.4.26
   2,5-Diamino-6-(ribosylamino)-4-(3H)-pyrimidinone 5-phosphate + H2O + H+ -> 5-Amino-6-(5-phosphoribosylamino)uracil + Ammonium  (cytosol)
   Genes: 1221451.3.173_2_5.peg

8. 5-amino-6-(5-phosphoribosylamino)uracil reductase (APRAUR), EC 1.1.1.193
   5-Amino-6-(5-phosphoribosylamino)uracil + H+ + NADPH -> 5-Amino-6-(5-phosphoribitylamino)uracil + NADP+  (cytosol)
   Genes: 1221451.3.173_2_5.peg
   MetaNetX MNXR745

9. pyrimidine phosphatase (PMDPHT), EC 3.1.3.-
   5-Amino-6-(5-phosphoribitylamino)uracil + H2O -> 4-(1-D-Ribitylamino)-5-aminouracil + phosphate  (cytosol)
   Genes: 1221451.3.1019.peg
   MetaNetX MNXR4352

10. Ferroxidase (FERO), EC 1.16.3.1
   4 Fe2+ + 4 H+ + O2 -> 4 Fe3+ + 2 H2O  (cytosol)
   Genes: B703_RS0113860
   MetaNetX MNXR2250

11. GTP cyclohydrolase II (GTPCII), EC 3.5.4.25
   GTP + 3 H2O -> 2,5-Diamino-6-hydroxy-4-(5-phosphoribosylamino)-pyrimidine + Formate + 2 H+ + Diphosphate  (cytosol)
   Genes: 1221451.3.171_6.peg
   MetaNetX MNXR2835

12. diaminohydroxyphosphoribosylaminopyrimidine deaminase (DHPPDA), EC 3.5.4.26
   2,5-Diamino-6-hydroxy-4-(5-phosphoribosylamino)-pyrimidine + H2O + H+ -> 5-Amino-6-(5-phosphoribosylamino)uracil + Ammonium  (cytosol)
   Genes: B703_RS0100905 and B703_RS0100905
   MetaNetX MNXR82287

13. GTP diphosphokinase (GTPDPK), EC 2.7.6.5
   ATP + GTP -> AMP + Guanosine 3-diphosphate 5-triphosphate + H+  (cytosol)
   Genes: B703_RS0102150 or (B703_RS0105370 or B703_RS0113155)
   MetaNetX MNXR69192

14. 5-Nucleotidase (dTMP) (NTD5_a), EC 3.1.3.35, 3.1.3.5, 3.1.3.89
   H2O + NMN -> phosphate + N-Ribosylnicotinamide  (cytosol)
   Genes: B703_RS0109600
   MetaNetX MNXR15016

Genes: 1221451.3.173_2_5.peg, 1221451.3.171_6.peg, B703_RS0100905, B703_RS0113860, 1221451.3.139_19_17.peg, B703_RS0109055, B703_RS0102150, B703_RS0105370, B703_RS0113155, B703_RS0109600, 1221451.3.1019.peg, 1221451.3.170_8.peg, 1221451.3.172_10.peg